Cardiolipin Biosynthesis CL(18:0/16:0/22:5(4Z,7Z,10Z,13Z,16Z)/22:6(4Z,7Z,10Z,13Z,16Z,19Z)) (SMP0289540)

Organism: Mus musculus
Category: Metabolite Pathway / Metabolic

Description
Cardiolipin (CL) is an important component of the inner mitochondrial membrane where it constitutes about 20% of the total lipid composition. It is essential for the optimal function of numerous enzymes that are involved in mitochondrial energy metabolism (Wikipedia). Cardiolipin biosynthesis occurs mainly in the mitochondria, but there also exists an alternative synthesis route for CDP-diacylglycerol that takes place in the endoplasmic reticulum. This second route may supplement this pathway. All membrane-localized enzymes are coloured dark green in the image. First, dihydroxyacetone phosphate (or glycerone phosphate) from glycolysis is used by the cytosolic enzyme glycerol-3-phosphate dehydrogenase [NAD(+)] to synthesize sn-glycerol 3-phosphate. Second, the mitochondrial outer membrane enzyme glycerol-3-phosphate acyltransferase esterifies an acyl-group to the sn-1 position of sn-glycerol 3-phosphate to form 1-acyl-sn-glycerol 3-phosphate (lysophosphatidic acid or LPA). Third, the enzyme 1-acyl-sn-glycerol-3-phosphate acyltransferase converts LPA into phosphatidic acid (PA or 1,2-diacyl-sn-glycerol 3-phosphate) by esterifying an acyl-group to the sn-2 position of the glycerol backbone. PA is then transferred to the inner mitochondrial membrane to continue cardiolipin synthesis. Fourth, magnesium-dependent phosphatidate cytidylyltransferase catalyzes the conversion of PA into CDP-diacylglycerol. Fifth, CDP-diacylglycerol--glycerol-3-phosphate 3-phosphatidyltransferase synthesizes phosphatidylglycerophosphate (PGP). Sixth, phosphatidylglycerophosphatase and protein-tyrosine phosphatase dephosphorylates PGP to form phosphatidylglycerol (PG). Last, cardiolipin synthase catalyzes the synthesis of cardiolipin by transferring a phosphatidyl group from a second CDP-diacylglycerol to PG. It requires a divalent metal cation cofactor.

Proteins
Glycerol-3-phosphate dehydrogenase [NAD(+)], cytoplasmic (Gpd1, P13707); Glycerol-3-phosphate dehydrogenase [NAD(+)], cytoplasmic (Gpd1, Q5DTS5); 1-Acyl-sn-glycerol-3-phosphate acyltransferase epsilon (Agpat5, Q9D1E8); 1-acyl-sn-glycerol-3-phosphate acyltransferase epsilon (Agpat5, Q8CGN6); Phosphatidate cytidylyltransferase 2 (Cds2, Q99L43); Phosphatidate cytidylyltransferase 2 (Cds2, Q6NSU1); CDP-diacylglycerol--glycerol-3-phosphate 3-phosphatidyltransferase, mitochondrial (Pgs1, Q8BHF7); CDP-diacylglycerol--glycerol-3-phosphate 3-phosphatidyltransferase, mitochondrial (Pgs1, Q8R4R7); Phosphatidylglycerophosphatase and protein-tyrosine phosphatase 1 (Ptpmt1, Q66GT5); Phosphatidylglycerophosphatase and protein-tyrosine phosphatase 1 (Ptpmt1, Q9D622); Glycerol-3-phosphate acyltransferase; Cardiolipin synthase

Genes in the diagram
Gpam, Crls1

Metabolites
CDP-DG(18:0/16:0); CDP-DG(22:5(4Z,7Z,10Z,13Z,16Z)/22:6(4Z,7Z,10Z,13Z,16Z,19Z)); Coenzyme A; Cytidine monophosphate; Cytidine triphosphate; Dihydroxyacetone phosphate; Glycerol 3-phosphate; Heptadecanoyl-CoA; Hydrogen Ion; LysoPA(18:0/0:0); NAD; NADH; PA(18:0/16:0); PG(16:0/16:0); PGP(18:0/16:0); Phosphate; Pyrophosphate; Water

Reactions among these elements
1. Cytidine triphosphate + PA(18:0/16:0) => Pyrophosphate + CDP-DG(18:0/16:0); catalyst: Phosphatidate cytidylyltransferase 2 (Cds2)
2. Dihydroxyacetone phosphate + NADH => Glycerol 3-phosphate + NAD; catalyst: Glycerol-3-phosphate dehydrogenase [NAD(+)], cytoplasmic (Gpd1)
3. CDP-DG(18:0/16:0) + Glycerol 3-phosphate => PGP(18:0/16:0) + Cytidine monophosphate; catalyst: CDP-diacylglycerol--glycerol-3-phosphate 3-phosphatidyltransferase, mitochondrial (Pgs1)

References
PMID 3027100, PMID 3755721, PMID 3015943, PMID 1721057, PMID 16682971, PMID 16141072